One subsystem of Path2Models BMID000000140794, a genome-scale metabolic model of Thermotoga naphthophila (strain ATCC BAA-489 / DSM 13996 / JCM 10882 / RKU-10): 10 reactions and 10 genes.
The model assigns no subsystems; reactions are grouped by the KEGG pathway of their KEGG reaction, so a group may be only a fragment of its pathway. Arrows are two-way because the pipeline did not curate directions.

1. ATP:FMN adenylyltransferase, EC 2.7.7.2
   H(+) + ATP + flavin mononucleotide <=> diphosphate(3-) + FAD  (intracellular)
   Genes: Tnap_0070 or MetaCyc_GC5O_70_MONOMER
   KEGG R00161

2. GTP 7,8-8,9-dihydrolase (diphosphate-forming), EC 3.5.4.25
   3 H2O + GTP <=> 2 H(+) + diphosphate(3-) + formate + 2,5-diamino-4-hydroxy-6-(5-phosphonatoribosylamino)pyrimidine(3-)  (intracellular)
   Genes: Tnap_1001 or MetaCyc_GC5O_1032_MONOMER
   KEGG R00425

3. 2,5-Diamino-6-hydroxy-4-(5-phosphoribosylamino)-pyrimidine 2-aminohydrolase, EC 3.5.4.26
   H(+) + H2O + 2,5-diamino-4-hydroxy-6-(5-phosphonatoribosylamino)pyrimidine(3-) <=> NH4(+) + 5-amino-6-(5-phospho-D-ribosylamino)uracil  (intracellular)
   Genes: Tnap_0999 or MetaCyc_GC5O_1030_MONOMER
   KEGG R03459

4. 5-amino-6-(5-phosphoribitylamino)uracil:NADP+ 1'-oxidoreductase, EC 1.1.1.193
   H(+) + 5-amino-6-(5-phospho-D-ribosylamino)uracil + NADPH <=> 5-amino-6-(5-phospho-D-ribitylamino)uracil + NADP(+)  (intracellular)
   Genes: Tnap_0999 or MetaCyc_GC5O_1030_MONOMER
   KEGG R03458

5. R07280, EC 3.1.3.-
   5-amino-6-(D-ribitylamino)uracil + phosphate <=> 5-amino-6-(5-phospho-D-ribitylamino)uracil + H2O  (intracellular)
   KEGG R07280

6. D-ribulose 5-phosphate formate-lyase (L-3,4-dihydroxybutan-2-one 4-phosphate-forming), EC 4.1.99.12
   H(+) + 1-deoxy-L-glycero-tetrulose 4-phosphate + formate <=> D-ribulose 5-phosphate(2-)  (intracellular)
   Genes: Tnap_1001 or MetaCyc_GC5O_1032_MONOMER
   KEGG R07281

7. ATP:riboflavin 5'-phosphotransferase, EC 2.7.1.26
   H(+) + flavin mononucleotide + ADP <=> riboflavin + ATP  (intracellular)
   Genes: Tnap_0070 or MetaCyc_GC5O_70_MONOMER
   KEGG R00549

8. 6,7-Dimethyl-8-(1-D-ribityl)lumazine:6,7-dimethyl-8-(1-D-ribityl)lumazine 2,3-butanediyltransferase, EC 2.5.1.9
   H(+) + riboflavin + 5-amino-6-(D-ribitylamino)uracil <=> H(+) + 2 6,7-dimethyl-8-(1-D-ribityl)lumazine  (intracellular)
   Genes: Tnap_1000 or MetaCyc_GC5O_1031_MONOMER or MetaCyc_GC5O_1033_MONOMER
   KEGG R00066

9. 5-amino-6-(D-ribitylamino)uracil butanedionetransferase, EC 2.5.1.78, 2.5.1.9
   H(+) + 6,7-dimethyl-8-(1-D-ribityl)lumazine + 2 H2O + phosphate <=> H(+) + 1-deoxy-L-glycero-tetrulose 4-phosphate + 5-amino-6-(D-ribitylamino)uracil  (intracellular)
   Genes: Tnap_1002 or MetaCyc_GC5O_1033_MONOMER
   KEGG R04457

10. CTP:riboflavin 5'-phosphotransferase, EC 2.7.1.161
   H(+) + CDP + flavin mononucleotide <=> riboflavin + CTP(3-)  (intracellular)
   Genes: Tnap_0070
   KEGG R08574

Genes: Tnap_1001, MetaCyc_GC5O_1032_MONOMER, Tnap_0070, MetaCyc_GC5O_70_MONOMER, Tnap_0999, MetaCyc_GC5O_1030_MONOMER, Tnap_1002, MetaCyc_GC5O_1033_MONOMER, Tnap_1000, MetaCyc_GC5O_1031_MONOMER

Subsystem: Riboflavin metabolism